One subsystem of Lactobacillus paracasei strain DPC4206 (Tjmoutinho/Lactobacillus), a genome-scale metabolic model of Lacticaseibacillus paracasei: 11 reactions and 7 genes.
The model file names no subsystems; reactions are grouped by the subsystem or pathway that their identifiers have in BiGG, VMH, KEGG or MetaCyc, so a group may be only a fragment of its pathway.

1. CoA:apo-[acyl-carrier-protein] pantetheinephosphotransferase, EC 2.7.8.-, 2.7.8.7
   CoA + apo-ACP <-> Adenosine 3-5-bisphosphate + ACP  (cytosol)
   Genes: 1597__SBML_DOTqSBML_DOT__peg_._2621

2. ATP:pantothenate 4'-phosphotransferase, EC 2.7.1.33
   ATP + PAN <-> ADP + H+ + 4-phosphopantothenate  (cytosol)
   Genes: 1597__SBML_DOTqSBML_DOT__peg_._2396 or 1597__SBML_DOTqSBML_DOT__peg_._2396

3. (R)-4'-Phosphopantothenate:L-cysteine ligase, EC 6.3.2.5
   CTP + L-Cysteine + 4-phosphopantothenate -> PPi + CMP + 2 H+ + (R)-4'-Phosphopantothenoyl-L-cysteine  (cytosol)
   Genes: 1597__SBML_DOTqSBML_DOT__peg_._2043

4. ATP:pantothenate 4'-phosphotransferase, EC 2.7.1.33
   ATP + N-Pantothenoylcysteine <-> ADP + H+ + (R)-4'-Phosphopantothenoyl-L-cysteine  (cytosol)
   Genes: 1597__SBML_DOTqSBML_DOT__peg_._2396

5. N-[(R)-4'-Phosphopantothenoyl]-L-cysteine carboxy-lyase, EC 4.1.1.36
   H+ + (R)-4'-Phosphopantothenoyl-L-cysteine -> CO2 + Phosphopantetheine  (cytosol)
   Genes: 1597__SBML_DOTqSBML_DOT__peg_._2043 and 1597__SBML_DOTqSBML_DOT__peg_._2043

6. ATP:pantetheine-4'-phosphate adenylyltransferase, EC 2.7.7.3
   ATP + Phosphopantetheine <-> PPi + Dephospho-CoA  (cytosol)
   Genes: 1597__SBML_DOTqSBML_DOT__peg_._1676

7. ATP:dephospho-CoA 3'-phosphotransferase, EC 2.7.1.24
   ATP + Dephospho-CoA -> ADP + CoA + H+  (cytosol)
   Genes: 1597__SBML_DOTqSBML_DOT__peg_._2123

8. ATP:pantothenate 4'-phosphotransferase, EC 2.7.1.33, 2.7.1.34
   ATP + Pantetheine <-> ADP + H+ + Phosphopantetheine  (cytosol)
   Genes: 1597__SBML_DOTqSBML_DOT__peg_._2396

9. (R)-4'-Phosphopantothenate:L-cysteine ligase, EC 6.3.2.5, 6.3.2.51
   ATP + L-Cysteine + 4-phosphopantothenate -> PPi + AMP + 2 H+ + (R)-4'-Phosphopantothenoyl-L-cysteine  (cytosol)
   Genes: 1597__SBML_DOTqSBML_DOT__peg_._2043

10. (R)-Pantoate:NADP+ 2-oxidoreductase, EC 1.1.1.169
   NADP + Pantoate <-> NADPH + H+ + 2-Dehydropantoate  (cytosol)
   Genes: 1597__SBML_DOTqSBML_DOT__peg_._1805 or 1597__SBML_DOTqSBML_DOT__peg_._1805

11. 5,10-Methylenetetrahydrofolate:3-methyl-2-oxobutanoate hydroxymethyltransferase, EC 2.1.2.11
   H2O + 3-Methyl-2-oxobutanoate + 5-10-Methylenetetrahydrofolate <-> Tetrahydrofolate + 2-Dehydropantoate  (cytosol)
   Genes: 1597__SBML_DOTqSBML_DOT__peg_._2167

Subsystem: Pantothenate and CoA biosynthesis